model_updatedBiggDatabase (BioSystemsUM/bit-analysis): Transport (part 2 of 4)
Organism: an organism or community that the file does not name
824 reactions and 62 genes.
The model file names no subsystems; reactions are grouped by the subsystem or pathway that their identifiers have in BiGG, VMH, KEGG or MetaCyc, so a group may be only a fragment of its pathway.

205. h e+melib e→h c+melib c
   melib e Melibiose C12H22O11 [extracellular space] + h e H+ [extracellular space] → h c H+ [cytosol] + melib c Melibiose C12H22O11 [cytosol]

206. h e+3pg e→3pg c+h c
   h e H+ [extracellular space] + 3pg e 3-Phospho-D-glycerate [extracellular space] → h c H+ [cytosol] + 3pg c 3-Phospho-D-glycerate [cytosol]

207. ag c+h e→h c+ag e
   h e H+ [extracellular space] + ag c Silver [cytosol] → h c H+ [cytosol] + ag e Silver [extracellular space]

208. h e+mg2 e+icit e→h c+icit c+mg2 c
   mg2 e Magnesium [extracellular space] + icit e Isocitrate [extracellular space] + h e H+ [extracellular space] → mg2 c Magnesium [cytosol] + h c H+ [cytosol] + icit c Isocitrate [cytosol]
   Genes: WP_004087924

209. mg2 c→mg2 h
   mg2 c Magnesium [cytosol] → mg2 h Magnesium [chloroplast]

210. mg2 c⇌mg2 e
   mg2 c Magnesium [cytosol] ⇌ mg2 e Magnesium [extracellular space]
   Genes: WP_004089602

211. cit e+h e+mg2 e→cit c+h c+mg2 c
   mg2 e Magnesium [extracellular space] + h e H+ [extracellular space] + cit e Citrate [extracellular space] → mg2 c Magnesium [cytosol] + h c H+ [cytosol] + cit c Citrate [cytosol]
   Genes: WP_004087924

212. fadh2 c+2.0h e+mqn7 c→fad c+2.0h c+mql7 c
   mqn7_c_Menaquinone 7 C46H64O2 [cytosol] + 2 h e H+ [extracellular space] + fadh2 c Flavin adenine dinucleotide reduced [cytosol] → 2 h c H+ [cytosol] + fad c Flavin adenine dinucleotide oxidized [cytosol] + mql7_c_Menaquinol 7 C46H66O2 [cytosol]

213. fad c⇌fad m
   fad c Flavin adenine dinucleotide oxidized [cytosol] ⇌ fad m Flavin adenine dinucleotide oxidized [mitochondria]

214. h e+rmn e→h c+rmn c
   h e H+ [extracellular space] + rmn e L-Rhamnose [extracellular space] → h c H+ [cytosol] + rmn c L-Rhamnose [cytosol]

215. cd2 c+h e+k e→h c+k c+cd2 e
   h e H+ [extracellular space] + cd2 c Cadmium [cytosol] + k e Potassium [extracellular space] → h c H+ [cytosol] + k c Potassium [cytosol] + cd2 e Cadmium [extracellular space]
   Genes: WP_004084369

216. cit e+cobalt2 e+h e→cit c+cobalt2 c+h c
   h e H+ [extracellular space] + cit e Citrate [extracellular space] + cobalt2 e Co2+ [extracellular space] → h c H+ [cytosol] + cobalt2 c Co2+ [cytosol] + cit c Citrate [cytosol]
   Genes: WP_004087924

217. cobalt2 c+h p→h c+cobalt2 p
   cobalt2 c Co2+ [cytosol] + h p H+ [periplasm] → h c H+ [cytosol] + cobalt2 p Co2+ [periplasm]
   Genes: WP_004084369

218. h e+phe L e→h c+phe L c
   h e H+ [extracellular space] + phe L e L-Phenylalanine [extracellular space] → h c H+ [cytosol] + phe L c L-Phenylalanine [cytosol]

219. h e+mal D e→h c+mal D c
   h e H+ [extracellular space] + mal D e D-Malate [extracellular space] → h c H+ [cytosol] + mal D c D-Malate [cytosol]

220. fum e+h e→fum c+h c
   fum e Fumarate [extracellular space] + h e H+ [extracellular space] → h c H+ [cytosol] + fum c Fumarate [cytosol]
   Genes: WP_004088662 or WP_004572863 or WP_004087914

221. h e+dextrin e→h c+dextrin c
   dextrin e Dextrin C12H20O10 [extracellular space] + h e H+ [extracellular space] → dextrin c Dextrin C12H20O10 [cytosol] + h c H+ [cytosol]

222. acnam e+h e→acnam c+h c
   h e H+ [extracellular space] + acnam e N-Acetylneuraminate [extracellular space] → h c H+ [cytosol] + acnam c N-Acetylneuraminate [cytosol]

223. ade e+h e→ade c+h c
   h e H+ [extracellular space] + ade e Adenine [extracellular space] → ade c Adenine [cytosol] + h c H+ [cytosol]

224. h e+ser L e→h c+ser L c
   h e H+ [extracellular space] + ser L e L-Serine [extracellular space] → h c H+ [cytosol] + ser L c L-Serine [cytosol]

225. acmana e+h e→acmana c+h c
   acmana e N-Acetyl-D-mannosamine [extracellular space] + h e H+ [extracellular space] → acmana c N-Acetyl-D-mannosamine [cytosol] + h c H+ [cytosol]

226. h e+ppa e→h c+ppa c
   h e H+ [extracellular space] + ppa e Propionate (n-C3:0) [extracellular space] → h c H+ [cytosol] + ppa c Propionate (n-C3:0) [cytosol]

227. h e+tyr L e→h c+tyr L c
   h e H+ [extracellular space] + tyr L e L-Tyrosine [extracellular space] → tyr L c L-Tyrosine [cytosol] + h c H+ [cytosol]

228. h e+glu D e→glu D c+h c
   h e H+ [extracellular space] + glu D e D-Glutamate [extracellular space] → h c H+ [cytosol] + glu D c D-Glutamate [cytosol]

229. asn L e+h e→asn L c+h c
   asn L e L-Asparagine [extracellular space] + h e H+ [extracellular space] → h c H+ [cytosol] + asn L c L-Asparagine [cytosol]

230. cu c+h e→h c+cu e
   cu c Cu+ [cytosol] + h e H+ [extracellular space] → h c H+ [cytosol] + cu e Cu+ [extracellular space]

231. arg L e+h e→arg L c+h c
   arg L e L-Arginine [extracellular space] + h e H+ [extracellular space] → h c H+ [cytosol] + arg L c L-Arginine [cytosol]
   Genes: WP_012382656 or WP_172632662

232. cit e+h e+mn2 e→cit c+h c+mn2 c
   h e H+ [extracellular space] + mn2 e Manganese [extracellular space] + cit e Citrate [extracellular space] → h c H+ [cytosol] + mn2 c Manganese [cytosol] + cit c Citrate [cytosol]
   Genes: WP_004087924

233. h e+thr L e→h c+thr L c
   thr L e L-Threonine [extracellular space] + h e H+ [extracellular space] → thr L c L-Threonine [cytosol] + h c H+ [cytosol]

234. pep c+sbt D p→pyr c+sbt6p c
   sbt D p D-Sorbitol [periplasm] + pep c Phosphoenolpyruvate [cytosol] → pyr c Pyruvate [cytosol] + sbt6p c D-Sorbitol 6-phosphate [cytosol]

235. pep c+acgam e→acgam6p c+pyr c
   acgam e N-Acetyl-D-glucosamine [extracellular space] + pep c Phosphoenolpyruvate [cytosol] → pyr c Pyruvate [cytosol] + acgam6p c N-Acetyl-D-glucosamine 6-phosphate [cytosol]

236. pep c+glc D p→g6p c+pyr c
   glc D p D-Glucose [periplasm] + pep c Phosphoenolpyruvate [cytosol] → pyr c Pyruvate [cytosol] + g6p c D-Glucose 6-phosphate [cytosol]

237. pep c+cellb e→pyr c+6pgg c
   cellb e Cellobiose [extracellular space] + pep c Phosphoenolpyruvate [cytosol] → 6pgg c 6-Phospho-beta-D-glucosyl-(1,4)-D-glucose [cytosol] + pyr c Pyruvate [cytosol]

238. pep c+chtbs p→chtbs6p c+pyr c
   chtbs p N,N'-diacetylchitobiose [periplasm] + pep c Phosphoenolpyruvate [cytosol] → pyr c Pyruvate [cytosol] + chtbs6p c Diacetylchitobiose-6-phosphate [cytosol]
   Genes: WP_011097727

239. pep c+ascb L p→ascb6p c+pyr c
   pep c Phosphoenolpyruvate [cytosol] + ascb L p L-Ascorbate [periplasm] → pyr c Pyruvate [cytosol] + ascb6p c L-ascorbate-6-phosphate [cytosol]

240. pep c+sucr e→pyr c+suc6p c
   sucr e Sucrose C12H22O11 [extracellular space] + pep c Phosphoenolpyruvate [cytosol] → suc6p c Sucrose 6-phosphate [cytosol] + pyr c Pyruvate [cytosol]

241. pep c+malt p→malt6p c+pyr c
   malt p Maltose C12H22O11 [periplasm] + pep c Phosphoenolpyruvate [cytosol] → pyr c Pyruvate [cytosol] + malt6p c Maltose 6'-phosphate [cytosol]

242. pep c+man e→man6p c+pyr c
   man e D-Mannose [extracellular space] + pep c Phosphoenolpyruvate [cytosol] → man6p c D-Mannose 6-phosphate [cytosol] + pyr c Pyruvate [cytosol]

243. pep c+acmana p→acmanap c+pyr c
   pep c Phosphoenolpyruvate [cytosol] + acmana p N-Acetyl-D-mannosamine [periplasm] → acmanap c N-Acetyl-D-mannosamine 6-phosphate [cytosol] + pyr c Pyruvate [cytosol]

244. pep c+mnl p→mnl1p c+pyr c
   mnl p D-Mannitol [periplasm] + pep c Phosphoenolpyruvate [cytosol] → mnl1p c D-Mannitol 1-phosphate [cytosol] + pyr c Pyruvate [cytosol]

245. pep c+fru p→f1p c+pyr c
   fru p D-Fructose [periplasm] + pep c Phosphoenolpyruvate [cytosol] → f1p c D-Fructose 1-phosphate [cytosol] + pyr c Pyruvate [cytosol]

246. pep c+salcn e→pyr c+salcn6p c
   salcn e Salicin C13H18O7 [extracellular space] + pep c Phosphoenolpyruvate [cytosol] → salcn6p c Salicin 6-phosphate [cytosol] + pyr c Pyruvate [cytosol]

247. pep c+glc D e→g6p c+pyr c
   glc D e D-Glucose [extracellular space] + pep c Phosphoenolpyruvate [cytosol] → pyr c Pyruvate [cytosol] + g6p c D-Glucose 6-phosphate [cytosol]

248. pep c+malt e→malt6p c+pyr c
   pep c Phosphoenolpyruvate [cytosol] + malt e Maltose C12H22O11 [extracellular space] → pyr c Pyruvate [cytosol] + malt6p c Maltose 6'-phosphate [cytosol]

249. pep c+tre e→pyr c+tre6p c, EC 2.7.1.69
   tre e Trehalose [extracellular space] + pep c Phosphoenolpyruvate [cytosol] → pyr c Pyruvate [cytosol] + tre6p c Alpha,alpha'-Trehalose 6-phosphate [cytosol]

250. pep c+manglyc p→man6pglyc c+pyr c
   pep c Phosphoenolpyruvate [cytosol] + manglyc p 2(alpha-D-Mannosyl)-D-glycerate [periplasm] → man6pglyc c 2(alpha-D-Mannosyl-6-phosphate)-D-glycerate [cytosol] + pyr c Pyruvate [cytosol]

251. pep c+arbt e→arbt6p c+pyr c
   arbt e Arbutin C12H16O7 [extracellular space] + pep c Phosphoenolpyruvate [cytosol] → arbt6p c Arbutin 6-phosphate [cytosol] + pyr c Pyruvate [cytosol]

252. pep c+gam e→gam6p c+pyr c
   gam e D-Glucosamine [extracellular space] + pep c Phosphoenolpyruvate [cytosol] → gam6p c D-Glucosamine 6-phosphate [cytosol] + pyr c Pyruvate [cytosol]

253. gam6p e⇌gam6p c
   gam6p e D-Glucosamine 6-phosphate [extracellular space] ⇌ gam6p c D-Glucosamine 6-phosphate [cytosol]

254. pep c+man p→man6p c+pyr c
   pep c Phosphoenolpyruvate [cytosol] + man p D-Mannose [periplasm] → man6p c D-Mannose 6-phosphate [cytosol] + pyr c Pyruvate [cytosol]

255. pep c+mnl e→mnl1p c+pyr c
   mnl e D-Mannitol [extracellular space] + pep c Phosphoenolpyruvate [cytosol] → mnl1p c D-Mannitol 1-phosphate [cytosol] + pyr c Pyruvate [cytosol]

256. pep c+fru e→f1p c+pyr c
   fru e D-Fructose [extracellular space] + pep c Phosphoenolpyruvate [cytosol] → f1p c D-Fructose 1-phosphate [cytosol] + pyr c Pyruvate [cytosol]

257. pep c+chitob p⇌pyr c+chit6p c
   chitob p Chitobiose C16H28N2O11 [periplasm] + pep c Phosphoenolpyruvate [cytosol] → pyr c Pyruvate [cytosol] + chit6p c Chitobiose-6-phosphate [cytosol] Closed in the default model.

258. pep c+sucr p→pyr c+suc6p c
   pep c Phosphoenolpyruvate [cytosol] + sucr p Sucrose C12H22O11 [periplasm] → suc6p c Sucrose 6-phosphate [cytosol] + pyr c Pyruvate [cytosol]

259. pep c+acgam p→acgam6p c+pyr c
   pep c Phosphoenolpyruvate [cytosol] + acgam p N-Acetyl-D-glucosamine [periplasm] → pyr c Pyruvate [cytosol] + acgam6p c N-Acetyl-D-glucosamine 6-phosphate [cytosol]

260. pep c+acmum p→acmum6p c+pyr c
   pep c Phosphoenolpyruvate [cytosol] + acmum p N-Acetylmuramate [periplasm] → pyr c Pyruvate [cytosol] + acmum6p c N-acetylmuramate 6-phosphate [cytosol]

261. pep c+fru p→f6p c+pyr c
   fru p D-Fructose [periplasm] + pep c Phosphoenolpyruvate [cytosol] → pyr c Pyruvate [cytosol] + f6p c D-Fructose 6-phosphate [cytosol]

262. pep c+arbt p→arbt6p c+pyr c
   arbt p Arbutin C12H16O7 [periplasm] + pep c Phosphoenolpyruvate [cytosol] → arbt6p c Arbutin 6-phosphate [cytosol] + pyr c Pyruvate [cytosol]

263. pep c+gam p→gam6p c+pyr c
   pep c Phosphoenolpyruvate [cytosol] + gam p D-Glucosamine [periplasm] → gam6p c D-Glucosamine 6-phosphate [cytosol] + pyr c Pyruvate [cytosol]

264. pep c+galt e→galt1p c+pyr c
   galt e Galactitol [extracellular space] + pep c Phosphoenolpyruvate [cytosol] → galt1p c Galactitol 1-phosphate [cytosol] + pyr c Pyruvate [cytosol]

265. pep c+tre p→pyr c+tre6p c, EC 2.7.1.69
   tre p Trehalose [periplasm] + pep c Phosphoenolpyruvate [cytosol] → pyr c Pyruvate [cytosol] + tre6p c Alpha,alpha'-Trehalose 6-phosphate [cytosol]

266. atp c+h2o c+mn2 p→adp c+h c+mn2 c+pi c, EC 3.6.3.35
   mn2 p Manganese [periplasm] + atp c ATP C10H12N5O13P3 [cytosol] + h2o c H2O H2O [cytosol] → pi c Phosphate [cytosol] + adp c ADP C10H12N5O10P2 [cytosol] + h c H+ [cytosol] + mn2 c Manganese [cytosol]

267. thym c+h p→h c+thym p
   thym c Thymine C5H6N2O2 [cytosol] + h p H+ [periplasm] → h c H+ [cytosol] + thym p Thymine C5H6N2O2 [periplasm]

268. crn m+odecrn c→crn c+odecrn m
   odecrn c Octadecenoyl carnitine [cytosol] + crn m L-Carnitine [mitochondria] → odecrn m Octadecenoyl carnitine [mitochondria] + crn c L-Carnitine [cytosol]

269. crn c+oc5crn x→crn x+oc5crn c
   crn c L-Carnitine [cytosol] + oc5crn x (5Z)-octenoyl-l-carnitine [peroxisome/glyoxysome] → oc5crn c (5Z)-octenoyl-l-carnitine [cytosol] + crn x L-Carnitine [peroxisome/glyoxysome]

270. crn c⇌crn x
   crn c L-Carnitine [cytosol] ⇌ crn x L-Carnitine [peroxisome/glyoxysome]

271. crn m+oc5crn c→crn c+oc5crn m
   oc5crn c (5Z)-octenoyl-l-carnitine [cytosol] + crn m L-Carnitine [mitochondria] → oc5crn m (5Z)-octenoyl-l-carnitine [mitochondria] + crn c L-Carnitine [cytosol]

272. crn c+octcrn x→crn x+octcrn c
   octcrn x L-octanoylcarnitine [peroxisome/glyoxysome] + crn c L-Carnitine [cytosol] → crn x L-Carnitine [peroxisome/glyoxysome] + octcrn c L-octanoylcarnitine [cytosol]

273. crn m+octcrn c→crn c+octcrn m
   crn m L-Carnitine [mitochondria] + octcrn c L-octanoylcarnitine [cytosol] → crn c L-Carnitine [cytosol] + octcrn m L-octanoylcarnitine [mitochondria]

274. crn c+acrn x→acrn c+crn x
   acrn x O Acetylcarnitine C9H17NO4 [peroxisome/glyoxysome] + crn c L-Carnitine [cytosol] → crn x L-Carnitine [peroxisome/glyoxysome] + acrn c O Acetylcarnitine C9H17NO4 [cytosol]

275. acrn c+crn m→crn c+acrn m
   crn m L-Carnitine [mitochondria] + acrn c O Acetylcarnitine C9H17NO4 [cytosol] → crn c L-Carnitine [cytosol] + acrn m O Acetylcarnitine C9H17NO4 [mitochondria]

276. tag1819Z1619Z1619Z h→tag1819Z1619Z1619Z c
   tag1819Z1619Z1619Z h Triacylglycerol (18:1(9Z)/16:1(9Z)/16:1(9Z)) [chloroplast] → tag1819Z1619Z1619Z c Triacylglycerol (18:1(9Z)/16:1(9Z)/16:1(9Z)) [cytosol]

277. ttdcea e→ttdcea p
   ttdcea e Tetradecenoate (n-C14:1) [extracellular space] → ttdcea p Tetradecenoate (n-C14:1) [periplasm]
   Genes: WP_004089318

278. atp c+coa c+h p+ttdcea p→amp c+h c+ppi c+tdecoa c
   ttdcea p Tetradecenoate (n-C14:1) [periplasm] + h p H+ [periplasm] + atp c ATP C10H12N5O13P3 [cytosol] + coa c Coenzyme A [cytosol] → amp c AMP C10H12N5O7P [cytosol] + tdecoa c Tetradecenoyl-CoA (n-C14:1CoA) [cytosol] + h c H+ [cytosol] + ppi c Diphosphate [cytosol]
   Genes: WP_011097553 or WP_004088270

279. atp c+h2o c+buts e→adp c+h c+pi c+buts c
   buts e Butanesulfonate C4H9O3S [extracellular space] + atp c ATP C10H12N5O13P3 [cytosol] + h2o c H2O H2O [cytosol] → pi c Phosphate [cytosol] + adp c ADP C10H12N5O10P2 [cytosol] + h c H+ [cytosol] + buts c Butanesulfonate C4H9O3S [cytosol]

280. urea p⇌urea c
   urea p Urea CH4N2O [periplasm] ⇌ urea c Urea CH4N2O [cytosol]
   Genes: WP_004088277

281. urea e⇌urea c
   urea e Urea CH4N2O [extracellular space] ⇌ urea c Urea CH4N2O [cytosol]

282. atp c+h2o c+pgp140 c→adp c+h c+pi c+pgp140 p
   pgp140 c Phosphatidylglycerophosphate (ditetradecanoyl, n-C14:0) [cytosol] + atp c ATP C10H12N5O13P3 [cytosol] + h2o c H2O H2O [cytosol] → pi c Phosphate [cytosol] + adp c ADP C10H12N5O10P2 [cytosol] + h c H+ [cytosol] + pgp140 p Phosphatidylglycerophosphate (ditetradecanoyl, n-C14:0) [periplasm]
   Genes: WP_004090317 or WP_004089264

283. 3gmp_e⇌
   3gmp e Guanosine 3 phosphate C10H12N5O8P [extracellular space] → 3gmp_e_Guanosine 3 phosphate C10H12N5O8P_C10H12N5O8P [outside]

284. fe3dhbzs3_e⇌
   fe3dhbzs3 e 2-3-dihydroxybenzoylserine trimer-Fe-III [extracellular space] → fe3dhbzs3_e_2-3-dihydroxybenzoylserine trimer-Fe-III_C30FeH29N3O16 [outside]

285. hdcea e→hdcea p
   hdcea e Hexadecenoate (n-C16:1) [extracellular space] → hdcea p Hexadecenoate (n-C16:1) [periplasm]
   Genes: WP_004089318

286. ribflv_e⇌
   ribflv e Riboflavin C17H20N4O6 [extracellular space] ⇌ ribflv_e_Riboflavin C17H20N4O6_C17H20N4O6 [outside]

287. thmtp_c⇌
   thmtp c Thiamin triphosphate C12H16N4O10P3S [cytosol] → thmtp_c_Thiamin triphosphate C12H16N4O10P3S_C12H16N4O10P3S [outside]

288. sula_e⇌
   sula e Sulfoacetate C2H2O5S [extracellular space] → sula_e_Sulfoacetate C2H2O5S_C2H2O5S [outside]

289. lipt_e⇌
   lipt e Lipoate C8H13O2S2 [extracellular space] → lipt_e_Lipoate C8H13O2S2_C8H13O2S2 [outside]

290. hdca e→hdca p
   hdca e Hexadecanoate (n-C16:0) [extracellular space] → hdca p Hexadecanoate (n-C16:0) [periplasm]
   Genes: WP_004089318

291. h p+hdca p→h c+hdca c
   h p H+ [periplasm] + hdca p Hexadecanoate (n-C16:0) [periplasm] → h c H+ [cytosol] + hdca c Hexadecanoate (n-C16:0) [cytosol]
   Genes: WP_004089318

292. hdca h⇌hdca c
   hdca h Hexadecanoate (n-C16:0) [chloroplast] ⇌ hdca c Hexadecanoate (n-C16:0) [cytosol]

293. crn m+hdcecrn c→crn c+hdcecrn m
   hdcecrn c Hexadecenoyl carnitine [cytosol] + crn m L-Carnitine [mitochondria] → crn c L-Carnitine [cytosol] + hdcecrn m Hexadecenoyl carnitine [mitochondria]

294. atp c+h2o c+pgp120 c→adp c+h c+pi c+pgp120 p
   pgp120 c Phosphatidylglycerophosphate (didodecanoyl, n-C12:0) [cytosol] + atp c ATP C10H12N5O13P3 [cytosol] + h2o c H2O H2O [cytosol] → pi c Phosphate [cytosol] + adp c ADP C10H12N5O10P2 [cytosol] + h c H+ [cytosol] + pgp120 p Phosphatidylglycerophosphate (didodecanoyl, n-C12:0) [periplasm]
   Genes: WP_004090317 or WP_004089264

295. nac e⇌nac c
   nac e Nicotinate [extracellular space] ⇌ nac c Nicotinate [cytosol]

296. atp c+h2o c+metsox R L p→adp c+h c+metsox R L c+pi c
   metsox R L p L-methionine-R-sulfoxide [periplasm] + atp c ATP C10H12N5O13P3 [cytosol] + h2o c H2O H2O [cytosol] → pi c Phosphate [cytosol] + adp c ADP C10H12N5O10P2 [cytosol] + h c H+ [cytosol] + metsox R L c L-methionine-R-sulfoxide [cytosol]

297. hd691215ea h→hd691215ea c
   hd691215ea h (6Z,9Z,12Z,15Z)-hexadecatetraenoate (C16:4) [chloroplast] → hd691215ea c (6Z,9Z,12Z,15Z)-hexadecatetraenoate (C16:4) [cytosol]

298. glx h→glx c
   glx h Glyoxylate [chloroplast] → glx c Glyoxylate [cytosol]

299. atp c+h2o c+mn2 e→adp c+h c+mn2 c+pi c, EC 3.6.3.35
   mn2 e Manganese [extracellular space] + atp c ATP C10H12N5O13P3 [cytosol] + h2o c H2O H2O [cytosol] → pi c Phosphate [cytosol] + adp c ADP C10H12N5O10P2 [cytosol] + h c H+ [cytosol] + mn2 c Manganese [cytosol]

300. atp c+h2o c+met L p→adp c+h c+met L c+pi c
   atp c ATP C10H12N5O13P3 [cytosol] + h2o c H2O H2O [cytosol] + met L p L-Methionine [periplasm] → pi c Phosphate [cytosol] + adp c ADP C10H12N5O10P2 [cytosol] + h c H+ [cytosol] + met L c L-Methionine [cytosol]
   Genes: WP_011098262 and WP_004088203 and WP_004088205

301. glyc c⇌glyc p
   glyc c Glycerol [cytosol] ⇌ glyc p Glycerol [periplasm]
   Genes: WP_004088277

302. gthrd_e⇌
   gthrd e Reduced glutathione [extracellular space] → gthrd_e_Reduced glutathione_C10H16N3O6S [outside]

303. phom h→phom c
   phom h O-Phospho-L-homoserine [chloroplast] → phom c O-Phospho-L-homoserine [cytosol]

304. atp c+h2o c+acolipa p→adp c+h c+pi c+acolipa e
   acolipa p 4-Amino-4-deoxy-L-arabinose modified core oligosaccharide lipid A [periplasm] + atp c ATP C10H12N5O13P3 [cytosol] + h2o c H2O H2O [cytosol] → pi c Phosphate [cytosol] + adp c ADP C10H12N5O10P2 [cytosol] + h c H+ [cytosol] + acolipa e 4-Amino-4-deoxy-L-arabinose modified core oligosaccharide lipid A [extracellular space]

305. acolipa_e⇌
   acolipa e 4-Amino-4-deoxy-L-arabinose modified core oligosaccharide lipid A [extracellular space] → acolipa_e_4-Amino-4-deoxy-L-arabinose modified core oligosaccharide lipid A_C181H314N3O103P4 [outside]

306. dmso_e⇌
   dmso e Dimethyl sulfoxide [extracellular space] → dmso_e_Dimethyl sulfoxide_C2H6OS [outside]

307. cholp m⇌cholp c
   cholp m Choline phosphate C5H13NO4P [mitochondria] ⇌ cholp c Choline phosphate C5H13NO4P [cytosol]

308. so3 c⇌so3 m
   so3 c Sulfite [cytosol] ⇌ so3 m Sulfite [mitochondria]

309. tartr L p⇌tartr L c
   tartr L p L-tartrate [periplasm] ⇌ tartr L c L-tartrate [cytosol]

310. 3ump_e⇌
   3ump e 3 UMP C9H11N2O9P [extracellular space] → 3ump_e_3 UMP C9H11N2O9P_C9H11N2O9P [outside]

311. L alagly e⇌
   L alagly e L alanylglycine C5H10N2O3 [extracellular space] → L_alagly_e_L alanylglycine C5H10N2O3_C5H10N2O3 [outside]

312. fe3_e⇌
   fe3 e Iron (Fe3+) [extracellular space] ⇌ fe3_e_Iron (Fe3+)_Fe [outside]

313. istnt_e⇌
   istnt e Isethionate C2H5O4S [extracellular space] → istnt_e_Isethionate C2H5O4S_C2H5O4S [outside]

314. atp c+h2o c+gbbtn e→adp c+gbbtn c+h c+pi c
   gbbtn e Gamma-butyrobetaine [extracellular space] + atp c ATP C10H12N5O13P3 [cytosol] + h2o c H2O H2O [cytosol] → gbbtn c Gamma-butyrobetaine [cytosol] + pi c Phosphate [cytosol] + adp c ADP C10H12N5O10P2 [cytosol] + h c H+ [cytosol]

315. thiog_e⇌
   thiog e Thioglycolate C2H3O2S [extracellular space] → thiog_e_Thioglycolate C2H3O2S_C2H3O2S [outside]

316. ascb L c⇌ascb L h
   ascb L c L-Ascorbate [cytosol] ⇌ ascb L h L-Ascorbate [chloroplast]

317. ascb L h→ascb L u
   ascb L h L-Ascorbate [chloroplast] → ascb L u L-Ascorbate [thylakoid]

318. metox_e⇌
   metox e L Methionine S oxide C5H11NO3S [extracellular space] → metox_e_L Methionine S oxide C5H11NO3S_C5H11NO3S [outside]

319. atp c+h2o c+so4 p→adp c+h c+pi c+so4 c, EC 3.6.3.25
   so4 p Sulfate [periplasm] + atp c ATP C10H12N5O13P3 [cytosol] + h2o c H2O H2O [cytosol] → pi c Phosphate [cytosol] + adp c ADP C10H12N5O10P2 [cytosol] + h c H+ [cytosol] + so4 c Sulfate [cytosol]
   Genes: WP_011097711 and WP_004090630 and WP_004090632

320. glyc3p_e⇌
   glyc3p e Glycerol 3-phosphate [extracellular space] → glyc3p_e_Glycerol 3-phosphate_C3H7O6P [outside]

321. gal14lac c⇌gal14lac m
   gal14lac c L-Galactono-1,4-lactone [cytosol] ⇌ gal14lac m L-Galactono-1,4-lactone [mitochondria]

322. 12dgr140 p→12dgr140 c
   12dgr140 p 1,2-Diacyl-sn-glycerol (ditetradecanoyl, n-C14:0) [periplasm] → 12dgr140 c 1,2-Diacyl-sn-glycerol (ditetradecanoyl, n-C14:0) [cytosol]

323. hgentis c⇌hgentis h
   hgentis c Homogentisate C8H7O4 [cytosol] ⇌ hgentis h Homogentisate C8H7O4 [chloroplast]

324. arbt_e⇌
   arbt e Arbutin C12H16O7 [extracellular space] → arbt_e_Arbutin C12H16O7_C12H16O7 [outside]

325. djenk_e⇌
   djenk e Djenkolate C7H14N2O4S2 [extracellular space] → djenk_e_Djenkolate C7H14N2O4S2_C7H14N2O4S2 [outside]

326. starch_e⇌
   starch e Starch C12H20O10 [extracellular space] → starch_e_Starch C12H20O10_C12H20O10 [outside]

327. minohp e→minohp p
   minohp e Myo-Inositol hexakisphosphate [extracellular space] → minohp p Myo-Inositol hexakisphosphate [periplasm]

328. 12dgr180 p→12dgr180 c
   12dgr180 p 1,2-Diacyl-sn-glycerol (dioctadecanoyl, n-C18:0) [periplasm] → 12dgr180 c 1,2-Diacyl-sn-glycerol (dioctadecanoyl, n-C18:0) [cytosol]

329. tag1619Z1619Z1819Z h→tag1619Z1619Z1819Z c
   tag1619Z1619Z1819Z h Triacylglycerol (16:1(9Z)/16:1(9Z)/18:1(9Z)) [chloroplast] → tag1619Z1619Z1819Z c Triacylglycerol (16:1(9Z)/16:1(9Z)/18:1(9Z)) [cytosol]

330. halipa_e⇌
   halipa e Hepta-acylated KDO(2)-lipid (A) [extracellular space] → halipa_e_Hepta-acylated KDO(2)-lipid (A)_C126H226N2O40P2 [outside]

331. atp c+h2o c+malthx p→adp c+h c+malthx c+pi c
   malthx p Maltohexaose [periplasm] + atp c ATP C10H12N5O13P3 [cytosol] + h2o c H2O H2O [cytosol] → pi c Phosphate [cytosol] + adp c ADP C10H12N5O10P2 [cytosol] + h c H+ [cytosol] + malthx c Maltohexaose [cytosol]

332. ppa_e⇌
   ppa e Propionate (n-C3:0) [extracellular space] → ppa_e_Propionate (n-C3:0)_C3H5O2 [outside]

333. glyc2p_e⇌
   glyc2p e Glycerol 2-phosphate [extracellular space] → glyc2p_e_Glycerol 2-phosphate_C3H7O6P [outside]

334. atp c+h2o c+cys D p→adp c+cys D c+h c+pi c
   cys D p D-Cysteine [periplasm] + atp c ATP C10H12N5O13P3 [cytosol] + h2o c H2O H2O [cytosol] → pi c Phosphate [cytosol] + adp c ADP C10H12N5O10P2 [cytosol] + h c H+ [cytosol] + cys D c D-Cysteine [cytosol]

335. ttdca e→ttdca p
   ttdca e Tetradecanoate (n-C14:0) [extracellular space] → ttdca p Tetradecanoate (n-C14:0) [periplasm]
   Genes: WP_004089318

336. cpppg3 c⇌cpppg3 h
   cpppg3 c Coproporphyrinogen III [cytosol] ⇌ cpppg3 h Coproporphyrinogen III [chloroplast]

337. kokdolipidA_e⇌
   kokdolipidA e KO-KDO-LIPID A [extracellular space] → kokdolipidA_e_KO-KDO-LIPID A_C110H196N2O40P2 [outside]

338. grdp c⇌grdp m
   grdp c Geranyl diphosphate [cytosol] ⇌ grdp m Geranyl diphosphate [mitochondria]

339. hptal m→hptal c
   hptal m Heptanal [mitochondria] → hptal c Heptanal [cytosol]

340. ddca e→ddca p
   ddca e Dodecanoate (n-C12:0) [extracellular space] → ddca p Dodecanoate (n-C12:0) [periplasm]
   Genes: WP_004089318

341. dmsp_c⇌
   dmsp c 3-(dimethylsulfonio)propanoate [cytosol] → dmsp_c_3-(dimethylsulfonio)propanoate _C5H10O2S [outside]

342. atp c+h2o c+pg161 c→adp c+h c+pi c+pg161 p
   pg161 c Phosphatidylglycerol (dihexadec-9-enoyl, n-C16:1) [cytosol] + atp c ATP C10H12N5O13P3 [cytosol] + h2o c H2O H2O [cytosol] → pi c Phosphate [cytosol] + adp c ADP C10H12N5O10P2 [cytosol] + pg161 p Phosphatidylglycerol (dihexadec-9-enoyl, n-C16:1) [periplasm] + h c H+ [cytosol]
   Genes: WP_004090317 or WP_004089264

343. thmpp c→thmpp m
   thmpp c Thiamine diphosphate [cytosol] → thmpp m Thiamine diphosphate [mitochondria]

344. ade c←ade m
   ade m Adenine [mitochondria] → ade c Adenine [cytosol]

345. sucr_e⇌
   sucr e Sucrose C12H22O11 [extracellular space] → sucr_e_Sucrose C12H22O11_C12H22O11 [outside]

346. 2pg_e⇌
   2pg e D-Glycerate 2-phosphate [extracellular space] → 2pg_e_D-Glycerate 2-phosphate_C3H4O7P [outside]

347. photon_e⇌
   photon e Light [extracellular space] → photon e Light Z [outside] Closed in the default model.

348. crn m+hd912crn c→crn c+hd912crn m
   hd912crn c (9Z,12Z)-hexadecadienoyl-l-carnitine [cytosol] + crn m L-Carnitine [mitochondria] → crn c L-Carnitine [cytosol] + hd912crn m (9Z,12Z)-hexadecadienoyl-l-carnitine [mitochondria]

349. h2o e⇌h2o c
   h2o e H2O H2O [extracellular space] ⇌ h2o c H2O H2O [cytosol]

350. raffin_e⇌
   raffin e Raffinose C18H32O16 [extracellular space] → raffin_e_Raffinose C18H32O16_C18H32O16 [outside]

351. n2o_e⇌
   n2o e Nitrous oxide [extracellular space] → n2o_e_Nitrous oxide_N2O [outside]

352. dggl h⇌dggl c
   dggl h 3-(6-O-alpha-D-galactosyl-beta-D-Galactosyl)-sn-glycerol [chloroplast] ⇌ dggl c 3-(6-O-alpha-D-galactosyl-beta-D-Galactosyl)-sn-glycerol [cytosol]

353. crn m+hd2crn c→crn c+hd2crn m
   hd2crn c (2E)-hexadecenoyl-l-carnitine [cytosol] + crn m L-Carnitine [mitochondria] → crn c L-Carnitine [cytosol] + hd2crn m (2E)-hexadecenoyl-l-carnitine [mitochondria]

354. acald m⇌acald c
   acald m Acetaldehyde [mitochondria] ⇌ acald c Acetaldehyde [cytosol]

355. 6apa_e⇌
   6apa e 6 Aminopenicillanic acid C8H12N2O3S [extracellular space] → 6apa_e_6 Aminopenicillanic acid C8H12N2O3S_C8H12N2O3S [outside]

356. atp c+h2o c+pa120 c→adp c+h c+pi c+pa120 p
   pa120 c 1,2-didodecanoyl-sn-glycerol 3-phosphate [cytosol] + atp c ATP C10H12N5O13P3 [cytosol] + h2o c H2O H2O [cytosol] → pi c Phosphate [cytosol] + adp c ADP C10H12N5O10P2 [cytosol] + h c H+ [cytosol] + pa120 p 1,2-didodecanoyl-sn-glycerol 3-phosphate [periplasm]
   Genes: WP_004090317 or WP_004089264

357. atp c+h2o c+ferrich e→adp c+h c+pi c+ferrich c
   ferrich_e_Ferrichrome C24H38FeN9O11 [extracellular space] + atp c ATP C10H12N5O13P3 [cytosol] + h2o c H2O H2O [cytosol] → pi c Phosphate [cytosol] + adp c ADP C10H12N5O10P2 [cytosol] + h c H+ [cytosol] + ferrich_c_Ferrichrome C24H38FeN9O11 [cytosol]

358. hxa_e⇌
   hxa e Hexanoate (n-C6:0) [extracellular space] → hxa_e_Hexanoate (n-C6:0)_C6H11O2 [outside]

359. atp c+h2o c+chols e→adp c+h c+pi c+chols c
   chols e Choline sulfate [extracellular space] + atp c ATP C10H12N5O13P3 [cytosol] + h2o c H2O H2O [cytosol] → pi c Phosphate [cytosol] + adp c ADP C10H12N5O10P2 [cytosol] + h c H+ [cytosol] + chols c Choline sulfate [cytosol]

360. amp c⇌amp h
   amp c AMP C10H12N5O7P [cytosol] ⇌ amp h AMP C10H12N5O7P [chloroplast]

361. feoxam_e⇌
   feoxam e Generic ferrioxamine-Fe-III [extracellular space] → feoxam_e_Generic ferrioxamine-Fe-III_C25H46FeN6O8 [outside]

362. nadp x→nadp c
   nadp x Nicotinamide adenine dinucleotide phosphate [peroxisome/glyoxysome] → nadp c Nicotinamide adenine dinucleotide phosphate [cytosol]

363. nadp c⇌nadp h
   nadp c Nicotinamide adenine dinucleotide phosphate [cytosol] ⇌ nadp h Nicotinamide adenine dinucleotide phosphate [chloroplast]

364. ocdca e→ocdca p
   ocdca e Octadecanoate (n-C18:0) [extracellular space] → ocdca p Octadecanoate (n-C18:0) [periplasm]
   Genes: WP_004089318

365. ac p+na1 p→ac c+na1 c
   na1 p Sodium [periplasm] + ac p Acetate [periplasm] → ac c Acetate [cytosol] + na1 c Sodium [cytosol]
   Genes: WP_004088287

366. aps c⇌aps h
   aps c Adenosine 5'-phosphosulfate [cytosol] ⇌ aps h Adenosine 5'-phosphosulfate [chloroplast]

367. eths_e⇌
   eths e Ethanesulfonate C2H5O3S [extracellular space] → eths_e_Ethanesulfonate C2H5O3S_C2H5O3S [outside]

368. inost h→inost c
   inost h Myo-Inositol [chloroplast] → inost c Myo-Inositol [cytosol]

369. gly asp L e⇌
   gly asp L e Gly asp L C6H9N2O5 [extracellular space] → gly_asp__L_e_Gly asp L C6H9N2O5_C6H9N2O5 [outside]

370. h2s_e⇌
   h2s e Hydrogen sulfide [extracellular space] → h2s_e_Hydrogen sulfide_H2S [outside]

371. acgal1p_e⇌
   acgal1p e N-Acetyl-D-galactosamine 1-phosphate [extracellular space] → acgal1p_e_N-Acetyl-D-galactosamine 1-phosphate_C8H14NO9P [outside]

372. atp c+h2o c+pg141 c→adp c+h c+pi c+pg141 p
   pg141 c Phosphatidylglycerol (ditetradec-7-enoyl, n-C14:1) [cytosol] + atp c ATP C10H12N5O13P3 [cytosol] + h2o c H2O H2O [cytosol] → pi c Phosphate [cytosol] + adp c ADP C10H12N5O10P2 [cytosol] + h c H+ [cytosol] + pg141 p Phosphatidylglycerol (ditetradec-7-enoyl, n-C14:1) [periplasm]
   Genes: WP_004090317 or WP_004089264

373. dmgly c⇌dmgly m
   dmgly c N,N-Dimethylglycine [cytosol] ⇌ dmgly m N,N-Dimethylglycine [mitochondria]

374. dsbdrd c+dsbcox p→dsbdox c+dsbcrd p
   dsbcox p Protein disulfide isomerase II (oxidized) [periplasm] + dsbdrd c Fused thiol:disulfide interchange protein (reduced) [cytosol] → dsbdox c Fused thiol:disulfide interchange protein (oxidized) [cytosol] + dsbcrd p Protein disulfide isomerase II (reduced) [periplasm]

375. nmn_e⇌
   nmn e NMN C11H14N2O8P [extracellular space] → nmn_e_NMN C11H14N2O8P_C11H14N2O8P [outside]

376. dextrin_e⇌
   dextrin e Dextrin C12H20O10 [extracellular space] → dextrin_e_Dextrin C12H20O10_C12H20O10 [outside]

377. h2o c+nmn p→h c+ncam c+r5p c, EC 3.2.2.14
   nmn p NMN C11H14N2O8P [periplasm] + h2o c H2O H2O [cytosol] → ncam c Nicotinamide [cytosol] + r5p c Alpha-D-Ribose 5-phosphate [cytosol] + h c H+ [cytosol]

378. enlipidA LptA p→LptA p+enlipidA e
   enlipidA LptA p 1' Phosphoethanolamin lipidIVa C70H132N3O26P3 [periplasm] → LptA_p_Periplasmic lipid A binding protein [periplasm] + enlipidA e 1' Phosphoethanolamin lipidIVa C70H132N3O26P3 [extracellular space]

379. lanth_e⇌
   lanth e Lanthionine C6H12N2O4S [extracellular space] → lanth_e_Lanthionine C6H12N2O4S_C6H12N2O4S [outside]

380. gal1p_e⇌
   gal1p e Alpha-D-Galactose 1-phosphate [extracellular space] → gal1p_e_Alpha-D-Galactose 1-phosphate_C6H11O9P [outside]

381. atp c+h2o c+pgp160 c→adp c+h c+pi c+pgp160 p
   pgp160 c Phosphatidylglycerophosphate (dihexadecanoyl, n-C16:0) [cytosol] + atp c ATP C10H12N5O13P3 [cytosol] + h2o c H2O H2O [cytosol] → pi c Phosphate [cytosol] + adp c ADP C10H12N5O10P2 [cytosol] + h c H+ [cytosol] + pgp160 p Phosphatidylglycerophosphate (dihexadecanoyl, n-C16:0) [periplasm]
   Genes: WP_004090317 or WP_004089264

382. ahcys h⇌ahcys c
   ahcys h S-Adenosyl-L-homocysteine [chloroplast] ⇌ ahcys c S-Adenosyl-L-homocysteine [cytosol]

383. ahcys c⇌ahcys m
   ahcys c S-Adenosyl-L-homocysteine [cytosol] ⇌ ahcys m S-Adenosyl-L-homocysteine [mitochondria]

384. chols_e⇌
   chols e Choline sulfate [extracellular space] → chols_e_Choline sulfate_C5H13NO4S [outside]

385. 23dhbzs3_e⇌
   23dhbzs3 e 2-3-dihydroxybenzoylserine trimer [extracellular space] → 23dhbzs3_e_2-3-dihydroxybenzoylserine trimer_C30H29N3O16 [outside]

386. hdca_e⇌
   hdca e Hexadecanoate (n-C16:0) [extracellular space] → hdca_e_Hexadecanoate (n-C16:0)_C16H31O2 [outside] Closed in the default model.

387. atp c+h2o c+pgp180 c→adp c+h c+pi c+pgp180 p
   pgp180 c Phosphatidylglycerophosphate (dioctadecanoyl, n-C18:0) [cytosol] + atp c ATP C10H12N5O13P3 [cytosol] + h2o c H2O H2O [cytosol] → pi c Phosphate [cytosol] + adp c ADP C10H12N5O10P2 [cytosol] + h c H+ [cytosol] + pgp180 p Phosphatidylglycerophosphate (dioctadecanoyl, n-C18:0) [periplasm]
   Genes: WP_004090317 or WP_004089264

388. atp c+h2o c+sula e→adp c+h c+pi c+sula c
   sula e Sulfoacetate C2H2O5S [extracellular space] + atp c ATP C10H12N5O13P3 [cytosol] + h2o c H2O H2O [cytosol] → pi c Phosphate [cytosol] + adp c ADP C10H12N5O10P2 [cytosol] + h c H+ [cytosol] + sula c Sulfoacetate C2H2O5S [cytosol]

389. tmp_e⇌
   tmp e Trimetaphosphate P3O9 [extracellular space] → tmp_e_Trimetaphosphate P3O9_P3O9 [outside]

390. 12dgr120 p→12dgr120 c
   12dgr120 p 1,2-Diacyl-sn-glycerol (didodecanoyl, n-C12:0) [periplasm] → 12dgr120 c 1,2-Diacyl-sn-glycerol (didodecanoyl, n-C12:0) [cytosol]

391. ipdp c⇌ipdp m
   ipdp c Isopentenyl diphosphate [cytosol] ⇌ ipdp m Isopentenyl diphosphate [mitochondria]

392. h2o2_e⇌
   h2o2_e_Hydrogen peroxide_H2O2 [outside] → h2o2 e Hydrogen peroxide [extracellular space]

393. udpsq h→udpsq c
   udpsq h UDP-6-sulfoquinovose [chloroplast] → udpsq c UDP-6-sulfoquinovose [cytosol]

394. co2 c⇌co2 m
   co2 c CO2 CO2 [cytosol] ⇌ co2 m CO2 CO2 [mitochondria]

395. dad 5 h→dad 5 c
   dad 5 h 5'-Deoxyadenosine [chloroplast] → dad 5 c 5'-Deoxyadenosine [cytosol]

396. atp c+h2o c+enlipa p→adp c+h c+pi c+enlipa e
   enlipa p Phosphoethanolamine KDO(2)-lipid (A) [periplasm] + atp c ATP C10H12N5O13P3 [cytosol] + h2o c H2O H2O [cytosol] → pi c Phosphate [cytosol] + adp c ADP C10H12N5O10P2 [cytosol] + h c H+ [cytosol] + enlipa e Phosphoethanolamine KDO(2)-lipid (A) [extracellular space]

397. enlipa_e⇌
   enlipa e Phosphoethanolamine KDO(2)-lipid (A) [extracellular space] → enlipa_e_Phosphoethanolamine KDO(2)-lipid (A)_C112H202N3O42P3 [outside]

398. atp c+h2o c+all D p→adp c+all D c+h c+pi c
   all D p D-Allose [periplasm] + atp c ATP C10H12N5O13P3 [cytosol] + h2o c H2O H2O [cytosol] → pi c Phosphate [cytosol] + adp c ADP C10H12N5O10P2 [cytosol] + h c H+ [cytosol] + all D c D-Allose [cytosol]

399. lpam m→lpam c
   lpam m Lipoamide C8H15NOS2 [mitochondria] → lpam_c_Lipoamide C8H15NOS2 [cytosol]

400. lpam c→lpam h
   lpam_c_Lipoamide C8H15NOS2 [cytosol] → lpam h Lipoamide C8H15NOS2 [chloroplast]

401. atp c+h2o c+lcts e→adp c+h c+lcts c+pi c
   atp c ATP C10H12N5O13P3 [cytosol] + h2o c H2O H2O [cytosol] + lcts e Lactose C12H22O11 [extracellular space] → lcts c Lactose C12H22O11 [cytosol] + pi c Phosphate [cytosol] + adp c ADP C10H12N5O10P2 [cytosol] + h c H+ [cytosol]

402. ala L gln L e⇌
   ala L gln L e Ala Gln C8H15N3O4 [extracellular space] → ala_L_gln__L_e_Ala Gln C8H15N3O4_C8H15N3O4 [outside]

403. inost m→inost c
   inost m Myo-Inositol [mitochondria] → inost c Myo-Inositol [cytosol]

404. atp c+h2o c+pa180 c→adp c+h c+pi c+pa180 p
   atp c ATP C10H12N5O13P3 [cytosol] + h2o c H2O H2O [cytosol] + pa180 c 1,2-dioctadecanoyl-sn-glycerol 3-phosphate [cytosol] → pi c Phosphate [cytosol] + adp c ADP C10H12N5O10P2 [cytosol] + h c H+ [cytosol] + pa180 p 1,2-dioctadecanoyl-sn-glycerol 3-phosphate [periplasm]
   Genes: WP_004090317 or WP_004089264

405. ttdca h⇌ttdca c
   ttdca h Tetradecanoate (n-C14:0) [chloroplast] ⇌ ttdca c Tetradecanoate (n-C14:0) [cytosol]

406. atp c+h2o c+chol p→adp c+chol c+h c+pi c
   chol p Choline C5H14NO [periplasm] + atp c ATP C10H12N5O13P3 [cytosol] + h2o c H2O H2O [cytosol] → pi c Phosphate [cytosol] + adp c ADP C10H12N5O10P2 [cytosol] + h c H+ [cytosol] + chol c Choline C5H14NO [cytosol]

407. chol c⇌chol m
   chol c Choline C5H14NO [cytosol] ⇌ chol m Choline C5H14NO [mitochondria]

408. 12dgr161 p→12dgr161 c
   12dgr161 p 1,2-Diacyl-sn-glycerol (dihexadec-9-enoyl, n-C16:1) [periplasm] → 12dgr161 c 1,2-Diacyl-sn-glycerol (dihexadec-9-enoyl, n-C16:1) [cytosol]

409. 12dgr141 p→12dgr141 c
   12dgr141 p 1,2-Diacyl-sn-glycerol (ditetradec-7-enoyl, n-C14:1) [periplasm] → 12dgr141 c 1,2-Diacyl-sn-glycerol (ditetradec-7-enoyl, n-C14:1) [cytosol]

410. glyclt c←glyclt h
   glyclt h Glycolate C2H3O3 [chloroplast] → glyclt c Glycolate C2H3O3 [cytosol]

411. glyclt c→glyclt m
   glyclt c Glycolate C2H3O3 [cytosol] → glyclt m Glycolate C2H3O3 [mitochondria]

412. glyc c⇌glyc e
   glyc c Glycerol [cytosol] ⇌ glyc e Glycerol [extracellular space]
   Genes: WP_004088277

413. ump_e⇌
   ump e UMP C9H11N2O9P [extracellular space] → ump_e_UMP C9H11N2O9P_C9H11N2O9P [outside]

414. cyan e⇌cyan c
   cyan e Hydrogen cyanide [extracellular space] ⇌ cyan c Hydrogen cyanide [cytosol]

415. cyan c⇌cyan m
   cyan c Hydrogen cyanide [cytosol] ⇌ cyan m Hydrogen cyanide [mitochondria]

416. Asn X Ser Thr c⇌
   Asn X Ser Thr c Asn X Ser FSLASH Thr l [cytosol] ⇌ Asn_X_Ser_Thr_c_Asn X Ser FSLASH Thr l_C4H6N2O2X [outside]

417. h2o c⇌h2o m
   h2o c H2O H2O [cytosol] ⇌ h2o m H2O H2O [mitochondria]

418. 2hxmp_e⇌
   2hxmp e 2 Hydroxymethyl phenol C7H8O2 [extracellular space] → 2hxmp_e_2 Hydroxymethyl phenol C7H8O2_C7H8O2 [outside]

419. atp c+h2o c+arab L e→adp c+arab L c+h c+pi c, EC 3.6.3.17
   arab L e L-Arabinose [extracellular space] + atp c ATP C10H12N5O13P3 [cytosol] + h2o c H2O H2O [cytosol] → pi c Phosphate [cytosol] + adp c ADP C10H12N5O10P2 [cytosol] + h c H+ [cytosol] + arab L c L-Arabinose [cytosol]
   Genes: WP_004088455 and WP_011098122 and WP_004088453